SRR9220382.asm1 (Gibbons-Lab/2021_microbiome_course_data): Exchange and demand reactions
Organism: an organism or community that the file does not name
246 reactions.

Boundary reactions, cytosol, leaves the system: 2-Octaprenyl-6-hydroxyphenol; P-Cresol; Lipoate (protein bound).
Boundary reactions, extracellular space, both ways: (R)-Propane-1,2-diol; (S)-Propane-1,2-diol; 2,5-diketo-D-gluconate; 2-Dehydro-3-deoxy-D-gluconate; N 2 methyl 3 5 dinitrophenyl 4 methyl 3 5 dinitroaniline; 2 methylpropanoic acid; 2-Phosphoglycolate; 3,4-Dihydroxybenzoate; N N bis 3 5 dinitrotolyl amine; 3 AMP; 3 CMP; Guanosine 3 phosphate; 3 methylbutanoic acid; 3-Oxoadipate; 3 UMP; 4-Aminobutanoate; 4-Amino-5-hydroxymethyl-2-methylpyrimidine; 4-Hydroxy-benzyl alcohol; 4-Hydroxybenzoate; Trans 4 Hydroxy L proline; 4 Oxopentanoate; 5-Dehydro-D-gluconate; 5'-deoxyribose; L-alanine-L-glutamate; Alpha L Arabinan; L-Cysteate; 3 Hydroxy 4Z decenic acid; 3 hydroxyoctanoic acid; 3 Hydroxypentanoic acid; D-Arabitol; L Arabinitol; Acetoacetate; Acetaldehyde; N-Acetyl-D-glucosamine; N-Acetyl-D-mannosamine; N-Acetylneuraminate; R Acetoin; Acetamide; Adenine; Adenosine; 2-Oxoglutarate; Beta-Alanine; Ala L asp L; Ala L glu L; D-Alanine; L-Alanine; D-Alanyl-D-alanine; AMP; N-Acetyl-D-glucosamine(anhydrous)N-Acetylmuramic acid; L-Arabinose; Alpha-L-Arabinan (3 subunits); Arbutin 6-phosphate; Arbutin; L-Arginine; L-Ascorbate; L-Asparagine; L-Aspartate; Biotin; Benzoate; Benzyl alcohol; Calcium; Cellobiose; Cys Gly; Choline; N,N'-diacetylchitobiose; Citrate; Chloride; CMP; CO2; Carbon monoxide; Coenzyme A; Co2+; Creatine cytosol; L-Carnitine; Creatinine; Cytosine; Copper; L-Cysteine; Dextrin; 4,5-dihydroxy-2,3-pentanedione; Deoxyribose; 1-deoxy-D-xylulose; Enterochelin; Ethanolamine; Fe2+; Iron (Fe3+); Fe(III)dicitrate; Ferrypyoverdine P putida KT2440 specific; Fe-enterobactin; Folate; D-Fructose; L-fuculose; D-Glucose 1-phosphate; Sn-Glycero-3-phosphocholine; Sn-Glycero-3-phosphoethanolamine; Glycerophosphoglycerol; Sn-Glycero-3-phospho-1-inositol; Glycerophosphoserine; Beta D-Galactose; D-Galactose; Galactitol; D-Glucosamine; Glycolaldehyde; D-Glucose; Alpha D-glucose; D Gluconate; D-Gluconate; D-Glucarate; L-Glutamine; L-Glutamate; Beta-1,3/1,4-glucan (Barley, n=4, Glc beta1->3,4 Glc); Beta-1,3/1,4-glucan (Barley, n=6, Glc beta1->3,4 Glc); Glutarate; Gly asn L; Gly asp L; Glycine; Gly glu L; Gly pro L C7H12N2O3; D-Glyceraldehyde; Glycine betaine; Glycerol 2-phosphate; Glycerol 3-phosphate; Glycerol; Glycolate; GMP; Guanosine; Reduced glutathione; Guanine; Hydrogen; H2O; Hydrogen sulfide; H+; Bicarbonate; L-Histidine; Hexanoate (n-C6:0); Hypoxanthine; Isobutanol; L-Idonate; L-Isoleucine; Myo-Inositol; Iron bound extracellular staphyloferrin A; Iron bound extracellular staphyloferrin B; Potassium; Lactose; L-Leucine; Lipoate; Laminaribiose; L-Lysine; D-Malate; Maltose.
Boundary reactions, extracellular space, both ways: Maltoheptaose; Maltohexaose; Maltotriose; Maltotetraose; D-Mannose; Mannobiose (beta-1,4); Melibiose; Methanol; Met L ala L C8H16N2O3S; D-Methionine; L-Methionine; L methionine R oxide; L Methionine S oxide; L-methionine-R-sulfoxide; L-Methionine Sulfoxide; Magnesium; S-Methyl-L-methionine; Manganese; D-Mannitol; Molybdate; Methanesulfonate; Ammonium; NMN; Nitrite; Nitrate; O2; Octadecenoate (n-C18:1); Ornithine; Phenylacetaldehyde; Phenylethyl alcohol; Phenethylamine; L-Phenylalanine; Protoheme; Phosphate; (R)-Pantothenate; Propionate (n-C3:0); Propanoyl phosphate; Diphosphate; Phosphonate; L-Proline; Proline-histidine-glutamine tripeptide; O-Phospho-L-serine; Putrescine; Pyoverdine P putida specific; Pyruvate; Alpha-D-Ribose 5-phosphate; Raffinose; Ribitol; D-Ribose; Riboflavin C17H20N4O6; L-Rhamnose; Sulfur; Salmochelin-S4; Salmochelin-S4-Fe-III; D-Sorbitol; Selenate; D-Serine; L-Serine; Serine-glutamine-glycine tripeptide; Shikimate; Selenite; Sulfite; Sulfate; Spermidine; Staphyloferrin A; Staphyloferrin B; Succinate; Sucrose; L-tartrate; Taurine; Tetrathionate; Thiamin; L-Threonine; L-Threonine O-3-phosphate; 2 4 6 Trinitrotoluene; Trehalose; L-Tryptophan; Thiosulfate; L-Tyrosine; Undecaprenyl diphosphate; Undecaprenyl phosphate; UMP; Uracil; Urate; Urea; Uridine; L-Valine; Xanthine; Xylotriose; D-Xylose; Xylan (4 backbone units, 1 glcur side chain); Xylobiose; Zinc.